Butanoate metabolism in an organism or community that the file does not name
Subsystem of YH_bin_27_pep (JianfengLiu1/Biohydrogen_GEMs_iMeta), a genome-scale metabolic model of an organism or community that the file does not name. It holds 4 reactions and 5 genes.
The model file names no subsystems; reactions are grouped by the subsystem or pathway that their identifiers have in BiGG, VMH, KEGG or MetaCyc, so a group may be only a fragment of its pathway.

1. Butyrate kinase, EC 2.7.2.7
   ATP + Butyrate (n-C4:0) <=> ADP + Butanoyl phosphate  (cytosol)
   Genes: YH_bin_27_GM000800 or YH_bin_27_GM001490

2. Phosphate butyryltransferase, EC 2.3.1.19
   Butanoyl-CoA + Phosphate <=> Butanoyl phosphate + CoA  (cytosol)
   Genes: YH_bin_27_GM000505 or YH_bin_27_GM000799

3. HCO3 equilibration reaction, EC 4.2.1.1
   CO2 + H2O <=> H+ + Bicarbonate  (cytosol)
   Genes: none (spontaneous)

4. T2ECR
   Crotonoyl-CoA + H+ + NADPH => Butanoyl-CoA + NADP+  (cytosol)
   Genes: YH_bin_27_GM001499

Genes: YH_bin_27_GM000800, YH_bin_27_GM001490, YH_bin_27_GM000505, YH_bin_27_GM000799, YH_bin_27_GM001499